Metabolic pathways - Shewanella sp. W3-18-1 (part 5 of 8)
KEGG pathway shw01100
Organism: Shewanella sp. W3-18-1 (Prokaryotes > Bacteria > other Gammaproteobacteria > Shewanella)
Genes are placed on KEGG's reference pathway by orthology. The organism may not use every step.

## PreQ1 biosynthesis, GTP => 7-Aminomethyl-7-deazaguanine (module M00988, partly present)
8) 7-Cyano-7-carbaguanine <=> 7-Aminomethyl-7-carbaguanine. 7-Aminomethyl-7-carbaguanine + 2 NADP+ <=> 7-Cyano-7-carbaguanine + 2 NADPH + 2 H+ (R07605, EC 1.7.1.13). Catalysed by 7-cyano-7-deazaguanine reductase: Sputw3181_2774.

## De novo pyrimidine biosynthesis, glutamine (+ PRPP) => UMP (module M00051, partly present)
1) L-Glutamine <=> Carbamoyl phosphate. 2 ATP + L-Glutamine + HCO3- + H2O <=> 2 ADP + Orthophosphate + L-Glutamate + Carbamoyl phosphate (R00575, EC 6.3.5.5). Catalysed by carbamoyl-phosphate synthase large subunit: Sputw3181_1003; carbamoyl-phosphate synthase small subunit: Sputw3181_1002.
2) Carbamoyl phosphate <=> N-Carbamoyl-L-aspartate. Carbamoyl phosphate + L-Aspartate <=> Orthophosphate + N-Carbamoyl-L-aspartate (R01397, EC 2.1.3.2). Catalysed by aspartate carbamoyltransferase catalytic subunit: Sputw3181_3044.
3) N-Carbamoyl-L-aspartate <=> (S)-Dihydroorotate. (S)-Dihydroorotate + H2O <=> N-Carbamoyl-L-aspartate (R01993, EC 3.5.2.3). Catalysed by dihydroorotase: Sputw3181_0953.
4) (S)-Dihydroorotate <=> Orotate. (S)-Dihydroorotate + Quinone <=> Orotate + Hydroquinone (R01868, EC 1.3.5.2). Catalysed by dihydroorotate dehydrogenase: Sputw3181_1815.
5) Orotate + 5-Phospho-alpha-D-ribose 1-diphosphate <=> Orotidine 5'-phosphate. Orotidine 5'-phosphate + Diphosphate <=> Orotate + 5-Phospho-alpha-D-ribose 1-diphosphate (R01870, EC 2.4.2.10). Catalysed by orotate phosphoribosyltransferase: Sputw3181_0333.
6) Orotidine 5'-phosphate <=> UMP. Orotidine 5'-phosphate <=> UMP + CO2 (R00965, EC 4.1.1.23). Catalysed by orotidine-5'-phosphate decarboxylase: Sputw3181_1975.

## Arginine biosynthesis, glutamate => acetylcitrulline => arginine (module M00845, partly present)
1) L-Glutamate <=> N-Acetyl-L-glutamate. Acetyl-CoA + L-Glutamate <=> CoA + N-Acetyl-L-glutamate (R00259, EC 2.3.1.1). Catalysed by amino-acid N-acetyltransferase: Sputw3181_0368.
2) N-Acetyl-L-glutamate <=> N-Acetyl-L-glutamate 5-phosphate. ATP + N-Acetyl-L-glutamate <=> ADP + N-Acetyl-L-glutamate 5-phosphate (R02649, EC 2.7.2.8). Catalysed by acetylglutamate kinase: Sputw3181_3859.
3) N-Acetyl-L-glutamate 5-phosphate <=> N-Acetyl-L-glutamate 5-semialdehyde. N-Acetyl-L-glutamate 5-semialdehyde + Orthophosphate + NADP+ <=> N-Acetyl-L-glutamate 5-phosphate + NADPH + H+ (R03443, EC 1.2.1.38). Catalysed by N-acetyl-gamma-glutamyl-phosphate reductase: Sputw3181_3860.
4) N-Acetyl-L-glutamate 5-semialdehyde <=> N-Acetylornithine. N-Acetylornithine + 2-Oxoglutarate <=> N-Acetyl-L-glutamate 5-semialdehyde + L-Glutamate (R02283, EC 2.6.1.11). Catalysed by acetylornithine/N-succinyldiaminopimelate aminotransferase: Sputw3181_3529.
5) N-Acetylornithine + Carbamoyl phosphate <=> N-Acetyl-L-citrulline. Reaction R07245. No gene is listed for this step.
6) N-Acetyl-L-citrulline <=> L-Citrulline. Reaction R09107. No gene is listed for this step.
7) L-Citrulline + L-Aspartate <=> N-(L-Arginino)succinate. Reaction R01954 (Sputw3181_3857), as in step 2 of module M00844.
8) N-(L-Arginino)succinate <=> L-Arginine + Fumarate. Reaction R01086 (Sputw3181_3856), as in step 3 of module M00844.

## Pantothenate biosynthesis, valine/L-aspartate => pantothenate (module M00119, partly present)
1) L-Valine <=> 3-Methyl-2-oxobutanoic acid. Reaction R01214 (Sputw3181_3790), as in step 5 of module M00019.
2) 3-Methyl-2-oxobutanoic acid <=> 2-Dehydropantoate. 5,10-Methylenetetrahydrofolate + 3-Methyl-2-oxobutanoic acid + H2O <=> Tetrahydrofolate + 2-Dehydropantoate (R01226, EC 2.1.2.11). Catalysed by 3-methyl-2-oxobutanoate hydroxymethyltransferase: Sputw3181_0811.
3) 2-Dehydropantoate <=> (R)-Pantoate. (R)-Pantoate + NADP+ <=> 2-Dehydropantoate + NADPH + H+ (R02472, EC 1.1.1.169). Catalysed by 2-dehydropantoate 2-reductase: Sputw3181_3357.
4) New starting compound: L-Aspartate <=> beta-Alanine. L-Aspartate <=> beta-Alanine + CO2 (R00489, EC 4.1.1.11). Catalysed by aspartate 1-decarboxylase: Sputw3181_2632.
5) (R)-Pantoate + beta-Alanine <=> Pantothenate. ATP + (R)-Pantoate + beta-Alanine <=> AMP + Diphosphate + Pantothenate (R02473, EC 6.3.2.1). Catalysed by pantoate--beta-alanine ligase: Sputw3181_0810.

## Arginine succinyltransferase pathway, arginine => glutamate (module M00879, partly present)
1) L-Arginine <=> N2-Succinyl-L-arginine. Succinyl-CoA + L-Arginine <=> CoA + N2-Succinyl-L-arginine (R00832, EC 2.3.1.109). Catalysed by arginine N-succinyltransferase: Sputw3181_3528.
2) N2-Succinyl-L-arginine <=> N2-Succinyl-L-ornithine. N2-Succinyl-L-arginine + 2 H2O <=> N2-Succinyl-L-ornithine + CO2 + 2 Ammonia (R04189, EC 3.5.3.23). Catalysed by succinylarginine dihydrolase: Sputw3181_1757.
3) N2-Succinyl-L-ornithine <=> N-Succinyl-L-glutamate 5-semialdehyde. Reaction R04217. No gene is listed for this step.
4) N-Succinyl-L-glutamate 5-semialdehyde <=> N-Succinyl-L-glutamate. N-Succinyl-L-glutamate 5-semialdehyde + NAD+ + H2O <=> N-Succinyl-L-glutamate + NADH + H+ (R05049, EC 1.2.1.71). Catalysed by succinylglutamic semialdehyde dehydrogenase: Sputw3181_3527.
5) N-Succinyl-L-glutamate <=> L-Glutamate. N-Succinyl-L-glutamate + H2O <=> L-Glutamate + Succinate (R00411, EC 3.5.1.96). Catalysed by succinylglutamate desuccinylase: Sputw3181_2124.

## Adenine ribonucleotide degradation, AMP => Urate (module M00958, partly present)
1) AMP <=> IMP. Reaction R00181. No gene is listed for this step.
2) IMP <=> Inosine. IMP + H2O <=> Inosine + Orthophosphate (R01126, EC 3.1.3.5, 3.1.3.-). Catalysed by 5'-nucleotidase: Sputw3181_1350; 5'-nucleotidase: Sputw3181_2428; 5'/3'-nucleotidase: Sputw3181_1260; 5'-nucleotidase / UDP-sugar diphosphatase: Sputw3181_1697; GMP/IMP 5'-nucleotidase: Sputw3181_3693.
3) From the substrate of step 1: AMP <=> Adenosine. AMP + H2O <=> Adenosine + Orthophosphate (R00183, EC 3.1.3.5). Catalysed by 5'-nucleotidase: Sputw3181_1350; 5'-nucleotidase: Sputw3181_2428; 5'/3'-nucleotidase: Sputw3181_1260; 5'-nucleotidase / UDP-sugar diphosphatase: Sputw3181_1697.
4) Adenosine <=> Inosine. Adenosine + H2O <=> Inosine + Ammonia (R01560, EC 3.5.4.4). Catalysed by adenosine deaminase: Sputw3181_0038; purine-nucleoside/S-methyl-5'-thioadenosine phosphorylase / adenosine deaminase: Sputw3181_3142.
5) Inosine <=> Hypoxanthine. Inosine + Orthophosphate <=> Hypoxanthine + alpha-D-Ribose 1-phosphate (R01863, EC 2.4.2.1). Catalysed by purine-nucleoside phosphorylase: Sputw3181_1192, Sputw3181_2368; purine-nucleoside/S-methyl-5'-thioadenosine phosphorylase / adenosine deaminase: Sputw3181_3142; purine/pyrimidine-nucleoside phosphorylase: Sputw3181_0229.
6) Hypoxanthine <=> Xanthine. Reaction R01768 or R01769. No gene is listed for this step.
7) Xanthine <=> Urate. Reaction R02103 or R02107. No gene is listed for this step.

## GABA (gamma-Aminobutyrate) shunt (module M00027, partly present)
1) L-Glutamate <=> 4-Aminobutanoate. Reaction R00261. No gene is listed for this step.
2) 4-Aminobutanoate <=> Succinate semialdehyde. 4-Aminobutanoate + 2-Oxoglutarate <=> Succinate semialdehyde + L-Glutamate (R01648, EC 2.6.1.19). Catalysed by 4-aminobutyrate aminotransferase / (S)-3-amino-2-methylpropionate transaminase / 5-aminovalerate transaminase: Sputw3181_3064.
3) Succinate semialdehyde <=> Succinate. Succinate semialdehyde + NAD+ + H2O <=> Succinate + NADH + H+ (R00713, EC 1.2.1.16). Catalysed by succinate-semialdehyde dehydrogenase / glutarate-semialdehyde dehydrogenase: Sputw3181_0996, Sputw3181_3065. Alternatively: Succinate semialdehyde + NADP+ + H2O <=> Succinate + NADPH + H+ (R00714, EC 1.2.1.16, 1.2.1.79). Catalysed by succinate-semialdehyde dehydrogenase / glutarate-semialdehyde dehydrogenase: Sputw3181_0996, Sputw3181_3065.

## GABA biosynthesis, prokaryotes, putrescine => GABA (module M00136, partly present)
1) Putrescine <=> gamma-L-Glutamylputrescine. Reaction R07414. No gene is listed for this step.
2) gamma-L-Glutamylputrescine <=> gamma-Glutamyl-gamma-aminobutyraldehyde. gamma-L-Glutamylputrescine + H2O + Oxygen <=> gamma-Glutamyl-gamma-aminobutyraldehyde + Ammonia + Hydrogen peroxide (R07415, EC 1.4.3.-). Catalysed by gamma-glutamylputrescine oxidase: Sputw3181_1833, Sputw3181_3066, Sputw3181_3074.
3) gamma-Glutamyl-gamma-aminobutyraldehyde <=> 4-(L-gamma-Glutamylamino)butanoate. gamma-Glutamyl-gamma-aminobutyraldehyde + NAD+ + H2O <=> 4-(L-gamma-Glutamylamino)butanoate + NADH + H+ (R07417, EC 1.2.1.99). Catalysed by 4-(gamma-glutamylamino)butanal dehydrogenase: Sputw3181_3079. Alternatively: gamma-Glutamyl-gamma-aminobutyraldehyde + NADP+ + H2O <=> 4-(L-gamma-Glutamylamino)butanoate + NADPH + H+ (R07418, EC 1.2.1.99). Catalysed by 4-(gamma-glutamylamino)butanal dehydrogenase: Sputw3181_3079.
4) 4-(L-gamma-Glutamylamino)butanoate <=> 4-Aminobutanoate. Reaction R07419. No gene is listed for this step.

## ADP-LDmanHep biosynthesis, sedoheptulose-7P => ADP-LDmanHep (module M00064, partly present)
1) Sedoheptulose 7-phosphate <=> D-glycero-beta-D-manno-Heptose 7-phosphate. Reaction R05645. No gene is listed for this step.
2) D-glycero-beta-D-manno-Heptose 7-phosphate <=> D-glycero-beta-D-manno-Heptose 1,7-bisphosphate. ATP + D-glycero-beta-D-manno-Heptose 7-phosphate <=> ADP + D-glycero-beta-D-manno-Heptose 1,7-bisphosphate (R05646, EC 2.7.1.167). Catalysed by D-beta-D-heptose 7-phosphate kinase / D-beta-D-heptose 1-phosphate adenosyltransferase: Sputw3181_0876.
3) D-glycero-beta-D-manno-Heptose 1,7-bisphosphate <=> D-glycero-beta-D-manno-Heptose 1-phosphate. D-glycero-beta-D-manno-Heptose 1,7-bisphosphate + H2O <=> D-glycero-beta-D-manno-Heptose 1-phosphate + Orthophosphate (R05647, EC 3.1.3.82). Catalysed by D-glycero-D-manno-heptose 1,7-bisphosphate phosphatase: Sputw3181_1656.
4) D-glycero-beta-D-manno-Heptose 1-phosphate <=> ADP-D-glycero-beta-D-manno-heptose. ATP + D-glycero-beta-D-manno-Heptose 1-phosphate <=> Diphosphate + ADP-D-glycero-beta-D-manno-heptose (R05644, EC 2.7.7.70). Catalysed by D-beta-D-heptose 7-phosphate kinase / D-beta-D-heptose 1-phosphate adenosyltransferase: Sputw3181_0876.
5) ADP-D-glycero-beta-D-manno-heptose <=> ADP-L-glycero-beta-D-manno-heptose. Reaction R05176. No gene is listed for this step.

## Isoleucine biosynthesis, pyruvate => 2-oxobutanoate (module M00535, partly present)
1) Pyruvate <=> (R)-2-Methylmalate. Reaction R07399. No gene is listed for this step.
2) (R)-2-Methylmalate <=> 2-Methylmaleate. (R)-2-Methylmalate <=> 2-Methylmaleate + H2O (R03896, EC 4.2.1.35). Catalysed by 3-isopropylmalate/(R)-2-methylmalate dehydratase large subunit: Sputw3181_0376; 3-isopropylmalate/(R)-2-methylmalate dehydratase small subunit: Sputw3181_0377.
3) 2-Methylmaleate <=> D-erythro-3-Methylmalate. 2-Methylmaleate + H2O <=> D-erythro-3-Methylmalate (R03898, EC 4.2.1.35). Catalysed by 3-isopropylmalate/(R)-2-methylmalate dehydratase large subunit: Sputw3181_0376; 3-isopropylmalate/(R)-2-methylmalate dehydratase small subunit: Sputw3181_0377.
4) D-erythro-3-Methylmalate <=> 2-Oxobutanoate. 2-Oxobutanoate + CO2 + NADH + H+ <=> D-erythro-3-Methylmalate + NAD+ (R00994, EC 1.1.1.85). Catalysed by 3-isopropylmalate dehydrogenase: Sputw3181_0375.

## Galactose degradation, Leloir pathway, galactose => alpha-D-glucose-1P (module M00632, partly present)
1) D-Galactose <=> alpha-D-Galactose (R10619, EC 5.1.3.3). Catalysed by aldose 1-epimerase: Sputw3181_0691, Sputw3181_1952.
2) alpha-D-Galactose <=> alpha-D-Galactose 1-phosphate. ATP + alpha-D-Galactose <=> ADP + alpha-D-Galactose 1-phosphate (R01092, EC 2.7.1.6). Catalysed by galactokinase: Sputw3181_0692.
3) alpha-D-Galactose 1-phosphate + UDP-glucose <=> UDP-alpha-D-galactose + D-Glucose 1-phosphate. Reaction R00955. No gene is listed for this step.
4) UDP-alpha-D-galactose <=> UDP-glucose. UDP-glucose <=> UDP-alpha-D-galactose (R00291, EC 5.1.3.2). Catalysed by UDP-glucose 4-epimerase: Sputw3181_2717.

## Dissimilatory nitrate reduction, nitrate => ammonia (module M00530, partly present)
1) Nitrate <=> Nitrite. Nitrite + Acceptor + H2O <=> Nitrate + Reduced acceptor (R00798, EC 1.7.99.-). Catalysed by nitrate reductase (cytochrome): Sputw3181_0795, Sputw3181_2105; nitrate reductase (cytochrome), electron transfer subunit: Sputw3181_0792, Sputw3181_2104. Alternatively: 2 Ferrocytochrome + Nitrate <=> 2 Ferricytochrome + Nitrite + H2O (R03071, EC 1.9.6.1). Catalysed by nitrate reductase (cytochrome): Sputw3181_0795, Sputw3181_2105.
2) Nitrite <=> Ammonia. Ammonia + 2 H2O + 6 Ferricytochrome c <=> Nitrite + 6 Ferrocytochrome c + 6 H+ (R05712, EC 1.7.2.2). Catalysed by nitrite reductase (cytochrome c-552): Sputw3181_3486, Nitrite reductase (cytochrome (Sputw3181_3743).

## Fatty acid biosynthesis, initiation (module M00082, partly present)
1) Acetyl-CoA <=> Malonyl-CoA. Reaction R00742. No gene is listed for this step.
2) Malonyl-CoA <=> Malonyl-[acyl-carrier protein]. Malonyl-CoA + Acyl-carrier protein <=> CoA + Malonyl-[acyl-carrier protein] (R01626, EC 2.3.1.39). Catalysed by [acyl-carrier-protein] S-malonyltransferase: Sputw3181_2441.
3) From the substrate of step 1: Acetyl-CoA <=> Acetyl-[acyl-carrier protein]. Reaction R01624. No gene is listed for this step.
4) Acetyl-[acyl-carrier protein] + Malonyl-[acyl-carrier protein] <=> Acetoacetyl-[acp]. Reaction R04355 (Sputw3181_0288, Sputw3181_1563, Sputw3181_0285, Sputw3181_2438), as in step 1 of module M00083.
  Alternative to steps 3-4: Acetyl-CoA + Malonyl-[acyl-carrier protein] <=> Acetoacetyl-[acp]. Acetyl-CoA + Malonyl-[acyl-carrier protein] <=> Acetoacetyl-[acp] + CoA + CO2 (R10707, EC 2.3.1.180). Catalysed by 3-oxoacyl-[acyl-carrier-protein] synthase III: Sputw3181_1654, Sputw3181_2442.

## Cysteine biosynthesis, methionine => cysteine (module M00609, partly present)
1) L-Methionine <=> S-Adenosyl-L-methionine. Reaction R00177 (Sputw3181_3302), as in step 1 of module M00034.
2) S-Adenosyl-L-methionine <=> S-Adenosyl-L-homocysteine. Reaction R10404. No gene is listed for this step.
3) S-Adenosyl-L-homocysteine <=> S-Ribosyl-L-homocysteine. S-Adenosyl-L-homocysteine + H2O <=> S-Ribosyl-L-homocysteine + Adenine (R00194, EC 3.2.2.9). Catalysed by adenosylhomocysteine nucleosidase: Sputw3181_3030.
4) S-Ribosyl-L-homocysteine <=> L-Homocysteine. S-Ribosyl-L-homocysteine <=> (S)-4,5-Dihydroxypentane-2,3-dione + L-Homocysteine (R01291, EC 4.4.1.21). Catalysed by S-ribosylhomocysteine lyase: Sputw3181_3238.
5) L-Homocysteine <=> L-Cystathionine. Reaction R10305. No gene is listed for this step.
6) L-Cystathionine <=> L-Cysteine. Reaction R01001. No gene is listed for this step.

## Thiamine salvage pathway, HMP/HET => TMP (module M00899, partly present)
1) 5-(2-Hydroxyethyl)-4-methylthiazole <=> 4-Methyl-5-(2-phosphooxyethyl)thiazole. Reaction R04448. No gene is listed for this step.
2) New starting compound: 4-Amino-5-hydroxymethyl-2-methylpyrimidine <=> 4-Amino-2-methyl-5-(phosphooxymethyl)pyrimidine. ATP + 4-Amino-5-hydroxymethyl-2-methylpyrimidine <=> ADP + 4-Amino-2-methyl-5-(phosphooxymethyl)pyrimidine (R03471, EC 2.7.1.49). Catalysed by hydroxymethylpyrimidine kinase / phosphomethylpyrimidine kinase / thiamine-phosphate diphosphorylase: Sputw3181_2085.
3) 4-Amino-2-methyl-5-(phosphooxymethyl)pyrimidine <=> 4-Amino-5-hydroxymethyl-2-methylpyrimidine diphosphate. Reaction R04509 (Sputw3181_2085), as in step 7 of module M00127.
4) 4-Amino-5-hydroxymethyl-2-methylpyrimidine diphosphate + 4-Methyl-5-(2-phosphooxyethyl)thiazole <=> Thiamin monophosphate. 4-Amino-5-hydroxymethyl-2-methylpyrimidine diphosphate + 4-Methyl-5-(2-phosphooxyethyl)thiazole <=> Diphosphate + Thiamin monophosphate (R03223, EC 2.5.1.3). Catalysed by hydroxymethylpyrimidine kinase / phosphomethylpyrimidine kinase / thiamine-phosphate diphosphorylase: Sputw3181_2085.

## CMP-Pse5Ac7Ac biosynthesis, UDP-GlcNAc => CMP-Pse5Ac7Ac (module M01007, partly present)
1) UDP-N-acetyl-alpha-D-glucosamine <=> UDP-2-acetamido-2,6-dideoxy-beta-L-arabino-hexos-4-ulose. UDP-N-acetyl-alpha-D-glucosamine <=> UDP-2-acetamido-2,6-dideoxy-beta-L-arabino-hexos-4-ulose + H2O (R09697, EC 4.2.1.115). Catalysed by UDP-N-acetylglucosamine 4,6-dehydratase: Sputw3181_1378.
2) UDP-2-acetamido-2,6-dideoxy-beta-L-arabino-hexos-4-ulose <=> UDP-4-amino-4,6-dideoxy-N-acetyl-beta-L-altrosamine. Reaction R09825. No gene is listed for this step.
3) UDP-4-amino-4,6-dideoxy-N-acetyl-beta-L-altrosamine <=> UDP-2,4-bis(acetamido)-2,4,6-trideoxy-beta-L-altropyranose. Reaction R09842. No gene is listed for this step.
4) UDP-2,4-bis(acetamido)-2,4,6-trideoxy-beta-L-altropyranose <=> 2,4-Bis(acetamido)-2,4,6-trideoxy-beta-L-altropyranose. UDP-2,4-bis(acetamido)-2,4,6-trideoxy-beta-L-altropyranose + H2O <=> 2,4-Bis(acetamido)-2,4,6-trideoxy-beta-L-altropyranose + UDP (R09834, EC 3.6.1.57). Catalysed by UDP-2,4-diacetamido-2,4,6-trideoxy-beta-L-altropyranose hydrolase: Sputw3181_1381.
5) 2,4-Bis(acetamido)-2,4,6-trideoxy-beta-L-altropyranose <=> Pseudaminic acid. Reaction R09841. No gene is listed for this step.
6) Pseudaminic acid <=> CMP-pseudaminic acid. Pseudaminic acid + CTP <=> CMP-pseudaminic acid + Diphosphate (R09843, EC 2.7.7.81). Catalysed by pseudaminic acid cytidylyltransferase: Sputw3181_1380.

## C10-C20 isoprenoid biosynthesis, bacteria (module M00364, partly present)
1) Dimethylallyl diphosphate + Isopentenyl diphosphate <=> Geranyl diphosphate. Dimethylallyl diphosphate + Isopentenyl diphosphate <=> Diphosphate + Geranyl diphosphate (R01658, EC 2.5.1.1). Catalysed by farnesyl diphosphate synthase: Sputw3181_2830.
2) Geranyl diphosphate + Isopentenyl diphosphate <=> trans,trans-Farnesyl diphosphate. Geranyl diphosphate + Isopentenyl diphosphate <=> Diphosphate + trans,trans-Farnesyl diphosphate (R02003, EC 2.5.1.10). Catalysed by farnesyl diphosphate synthase: Sputw3181_2830.
3) trans,trans-Farnesyl diphosphate + Isopentenyl diphosphate <=> Geranylgeranyl diphosphate. Reaction R02061. No gene is listed for this step.

## Glycogen degradation, glycogen => glucose-6P (module M00855, partly present)
1) Starch <=> D-Glucose 1-phosphate. Starch + Orthophosphate <=> Amylose + D-Glucose 1-phosphate (R02111, EC 2.4.1.1). Catalysed by glycogen phosphorylase: Sputw3181_2854; 4-alpha-glucanotransferase: Sputw3181_2857.
2) D-Glucose 1-phosphate <=> D-Glucose 6-phosphate (R08639, EC 5.4.2.2). Catalysed by phosphoglucomutase: Sputw3181_2126.

## Guanine ribonucleotide degradation, GMP => Urate (module M00959, partly present)
1) GMP <=> Guanosine. GMP + H2O <=> Guanosine + Orthophosphate (R01227, EC 3.1.3.5, 3.1.3.-). Catalysed by 5'-nucleotidase: Sputw3181_1350; 5'-nucleotidase: Sputw3181_2428; 5'/3'-nucleotidase: Sputw3181_1260; 5'-nucleotidase / UDP-sugar diphosphatase: Sputw3181_1697; GMP/IMP 5'-nucleotidase: Sputw3181_3693.
2) Guanosine <=> Guanine. Guanosine + Orthophosphate <=> Guanine + alpha-D-Ribose 1-phosphate (R02147, EC 2.4.2.1). Catalysed by purine-nucleoside phosphorylase: Sputw3181_1192, Sputw3181_2368; purine-nucleoside/S-methyl-5'-thioadenosine phosphorylase / adenosine deaminase: Sputw3181_3142; purine/pyrimidine-nucleoside phosphorylase: Sputw3181_0229.
3) Guanine <=> Xanthine. Reaction R01676. No gene is listed for this step.
4) Xanthine <=> Urate. Reaction R02103 or R02107. No gene is listed for this step.

## Further reactions
  3-Hydroxypropionyl-CoA <=> Propenoyl-CoA. 3-Hydroxypropionyl-CoA <=> Propenoyl-CoA + H2O (R03045, EC 4.2.1.17). Catalysed by 3-hydroxyacyl-CoA dehydrogenase / enoyl-CoA hydratase / 3-hydroxybutyryl-CoA epimerase: Sputw3181_1549; 3-hydroxyacyl-CoA dehydrogenase / enoyl-CoA hydratase / 3-hydroxybutyryl-CoA epimerase / enoyl-CoA isomerase: Sputw3181_0013.
  Acetaldehyde <=> Acetyl-CoA. Acetaldehyde + CoA + NAD+ <=> Acetyl-CoA + NADH + H+ (R00228, EC 1.2.1.10). Catalysed by acetaldehyde dehydrogenase / alcohol dehydrogenase: Sputw3181_2214.
  Propanal <=> Propanoyl-CoA. Propanal + NAD+ + CoA <=> Propanoyl-CoA + NADH + H+ (R09097, EC 1.2.1.87). Catalysed by propionaldehyde dehydrogenase: Sputw3181_0418.
  3-Oxo-OPC8-CoA <=> OPC6-CoA. OPC6-CoA + Acetyl-CoA <=> CoA + 3-Oxo-OPC8-CoA (R07891, EC 2.3.1.16). Catalysed by acetyl-CoA acyltransferase: Sputw3181_0012, Sputw3181_1548.
  3-Oxo-OPC6-CoA <=> OPC4-CoA. OPC4-CoA + Acetyl-CoA <=> CoA + 3-Oxo-OPC6-CoA (R07895, EC 2.3.1.16). Catalysed by acetyl-CoA acyltransferase: Sputw3181_0012, Sputw3181_1548.
  3-Oxo-OPC4-CoA <=> (+)-7-Isojasmonic acid CoA. (+)-7-Isojasmonic acid CoA + Acetyl-CoA <=> CoA + 3-Oxo-OPC4-CoA (R07899, EC 2.3.1.16). Catalysed by acetyl-CoA acyltransferase: Sputw3181_0012, Sputw3181_1548.
  2-Oxoglutarate <=> L-Glutamate. L-Glutamate + NADP+ + H2O <=> 2-Oxoglutarate + Ammonia + NADPH + H+ (R00248, EC 1.4.1.13). Catalysed by glutamate synthase (NADPH) large chain: Sputw3181_3028; glutamate synthase (NADPH) small chain: Sputw3181_3029.
  D-Erythrose 4-phosphate + Glycerone phosphate <=> Sedoheptulose 1,7-bisphosphate. Sedoheptulose 1,7-bisphosphate <=> Glycerone phosphate + D-Erythrose 4-phosphate (R01829, EC 4.1.2.13). Catalysed by fructose-bisphosphate aldolase, class II: Sputw3181_3298.
  trans-Anhydromevalonate 5-phosphate <=> Isopentenyl phosphate. trans-Anhydromevalonate 5-phosphate <=> Isopentenyl phosphate + CO2 (R12895, EC 4.1.1.126). Catalysed by flavin prenyltransferase: Sputw3181_3345.
  Phosphoenolpyruvate <=> Pyruvate. ATP + Pyruvate <=> ADP + Phosphoenolpyruvate (R00200, EC 2.7.1.40). Catalysed by pyruvate kinase: Sputw3181_2144.
  5-Aminopentanoate <=> 5-Oxopentanoate. 5-Aminopentanoate + 2-Oxoglutarate <=> 5-Oxopentanoate + L-Glutamate (R02274, EC 2.6.1.48). Catalysed by 4-aminobutyrate aminotransferase / (S)-3-amino-2-methylpropionate transaminase / 5-aminovalerate transaminase: Sputw3181_3064.
  5-Oxopentanoate <=> Glutarate. 5-Oxopentanoate + NAD+ + H2O <=> Glutarate + NADH + H+ (R02401, EC 1.2.1.20). Catalysed by succinate-semialdehyde dehydrogenase / glutarate-semialdehyde dehydrogenase: Sputw3181_0996, Sputw3181_3065.
  Hydrogenobyrinate a,c diamide <=> Cob(II)yrinate a,c diamide. Hydrogenobyrinate a,c diamide + Cobalt ion + ATP + H2O <=> Cob(II)yrinate a,c diamide + Orthophosphate + ADP + H+ (R05227, EC 6.6.1.2). Catalysed by cobaltochelatase CobN: Sputw3181_1668; cobaltochelatase CobS: Sputw3181_1155; cobaltochelatase CobT: Sputw3181_1159.
  Uridine <=> alpha-D-Ribose 1-phosphate. Uridine + Orthophosphate <=> Uracil + alpha-D-Ribose 1-phosphate (R01876, EC 2.4.2.2, 2.4.2.3). Catalysed by uridine phosphorylase: Sputw3181_0451, Sputw3181_3629; purine/pyrimidine-nucleoside phosphorylase: Sputw3181_0229.
  5-Carboxy-2-pentenoyl-CoA <=> (3S)-3-Hydroxyadipyl-CoA. 5-Carboxy-2-pentenoyl-CoA + H2O <=> (3S)-3-Hydroxyadipyl-CoA (R06942, EC 4.2.1.17). Catalysed by 3-hydroxyacyl-CoA dehydrogenase / enoyl-CoA hydratase / 3-hydroxybutyryl-CoA epimerase: Sputw3181_1549; 3-hydroxyacyl-CoA dehydrogenase / enoyl-CoA hydratase / 3-hydroxybutyryl-CoA epimerase / enoyl-CoA isomerase: Sputw3181_0013.
  (3S)-3-Hydroxyadipyl-CoA <=> 3-Oxoadipyl-CoA. (3S)-3-Hydroxyadipyl-CoA + NAD+ <=> 3-Oxoadipyl-CoA + NADH + H+ (R06941, EC 1.1.1.35). Catalysed by 3-hydroxyacyl-CoA dehydrogenase / enoyl-CoA hydratase / 3-hydroxybutyryl-CoA epimerase: Sputw3181_1549; 3-hydroxyacyl-CoA dehydrogenase / enoyl-CoA hydratase / 3-hydroxybutyryl-CoA epimerase / enoyl-CoA isomerase: Sputw3181_0013.
  3-Oxoadipyl-CoA <=> Succinyl-CoA. Succinyl-CoA + Acetyl-CoA <=> CoA + 3-Oxoadipyl-CoA (R00829, EC 2.3.1.16). Catalysed by acetyl-CoA acyltransferase: Sputw3181_0012, Sputw3181_1548.
  Coproporphyrin III <=> Fe-coproporphyrin III. Fe-coproporphyrin III + 2 H+ <=> Coproporphyrin III + Fe2+ (R11329, EC 4.99.1.9). Catalysed by protoporphyrin/coproporphyrin ferrochelatase: Sputw3181_1328, Sputw3181_1712.
  3-Hydroxy-L-kynurenine <=> 3-Hydroxyanthranilate. 3-Hydroxy-L-kynurenine + H2O <=> 3-Hydroxyanthranilate + L-Alanine (R02668, EC 3.7.1.3). Catalysed by kynureninase: Sputw3181_0261.
  D-Mannose 6-phosphate <=> D-Mannose 1-phosphate (R01818, EC 5.4.2.8). Catalysed by phosphomannomutase: Sputw3181_2648.
  Oxaloacetate <=> L-Aspartate. L-Aspartate + 2-Oxoglutarate <=> Oxaloacetate + L-Glutamate (R00355, EC 2.6.1.1). Catalysed by aspartate aminotransferase: Sputw3181_1967.
  Pyruvate <=> L-Alanine. L-Alanine + 2-Oxoglutarate <=> Pyruvate + L-Glutamate (R00258, EC 2.6.1.2). Catalysed by alanine-synthesizing transaminase: Sputw3181_2136.
  Anthraniloyl-CoA <=> 2-Methylquinolin-4-ol. Anthraniloyl-CoA + 2 Malonyl-CoA <=> 2-Methylquinolin-4-ol + 3 CO2 + 3 CoA (R12049, EC 2.3.1.-). Catalysed by acyl carrier protein: Sputw3181_0299, Sputw3181_0300, Sputw3181_2439.
  Indoleglycerol phosphate <=> Indole. Indoleglycerol phosphate <=> Indole + D-Glyceraldehyde 3-phosphate (R02340, EC 4.2.1.20). Catalysed by tryptophan synthase alpha chain: Sputw3181_1600; tryptophan synthase beta chain: Sputw3181_1601.
  Nitric oxide <=> Nitrous oxide. 2 Nitric oxide + 2 Ferrocytochrome c + 2 H+ <=> Nitrous oxide + 2 Ferricytochrome c + H2O (R00294, EC 1.7.2.5). Catalysed by nitric oxide reductase subunit B: Sputw3181_0873.
  Acetate <=> Acetyl-CoA. ATP + Acetate + CoA <=> AMP + Diphosphate + Acetyl-CoA (R00235, EC 6.2.1.1). Catalysed by acetyl-CoA synthetase: Sputw3181_1659.
  5,10-Methylenetetrahydrofolate <=> 5-Methyltetrahydrofolate. 5-Methyltetrahydrofolate + NAD+ <=> 5,10-Methylenetetrahydrofolate + NADH + H+ (R07168, EC 1.5.1.54). Catalysed by methylenetetrahydrofolate reductase (NADH): Sputw3181_3552.
  Thiamin monophosphate <=> Thiamine. Thiamin monophosphate + H2O <=> Thiamine + Orthophosphate (R02135, EC 3.1.3.1, 3.1.3.100). Catalysed by alkaline phosphatase: Sputw3181_0780; ribosome biogenesis GTPase / thiamine phosphate phosphatase: Sputw3181_0653.
  Starch <=> Maltodextrin. Starch + n H2O <=> (n+1) Maltodextrin (R11261, EC 3.2.1.68). Catalysed by isoamylase: Sputw3181_2855.
  L-Threonine <=> 2-Oxobutanoate. L-Threonine <=> 2-Oxobutanoate + Ammonia (R00996, EC 4.3.1.19). Catalysed by threonine dehydratase: Sputw3181_3751.
  (Gal)1 (GlcNAc)2 (S)1 <=> (Gal)1 (GlcNAc)1 (S)1. G13074 + H2O <=> G01391 + N-Acetyl-D-glucosamine (R07809, EC 3.2.1.52). Catalysed by hexosaminidase: Sputw3181_3090.
  (Gal)1 (GlcNAc)2 (S)2 <=> (Gal)1 (GlcNAc)1 (S)1. G13073 + H2O <=> G01391 + N-Acetyl-D-glucosamine 6-sulfate (R07810, EC 3.2.1.52). Catalysed by hexosaminidase: Sputw3181_3090.
  Ammonia <=> L-Glutamine. ATP + L-Glutamate + Ammonia <=> ADP + Orthophosphate + L-Glutamine (R00253, EC 6.3.1.2). Catalysed by glutamine synthetase: Sputw3181_0266, Sputw3181_3071.
  (2R)-3-Sulfolactate <=> 3-Sulfopyruvate. (2R)-3-Sulfolactate + NAD+ <=> 3-Sulfopyruvate + NADH + H+ (R07136, EC 1.1.1.37). Catalysed by malate dehydrogenase: Sputw3181_0722.
  3-Oxopropanoate <=> Acetyl-CoA. 3-Oxopropanoate + CoA + NAD+ <=> Acetyl-CoA + CO2 + NADH + H+ (R00705, EC 1.2.1.18, 1.2.1.27). Catalysed by malonate-semialdehyde dehydrogenase (acetylating) / methylmalonate-semialdehyde dehydrogenase: Sputw3181_2703, Sputw3181_3081.
  3-Oxopropanoate <=> Acetyl-CoA. 3-Oxopropanoate + CoA + NADP+ <=> Acetyl-CoA + CO2 + NADPH + H+ (R00706, EC 1.2.1.18). Catalysed by malonate-semialdehyde dehydrogenase (acetylating) / methylmalonate-semialdehyde dehydrogenase: Sputw3181_2703, Sputw3181_3081.
  O-Phospho-L-homoserine <=> L-Threonine. O-Phospho-L-homoserine + H2O <=> L-Threonine + Orthophosphate (R01466, EC 4.2.3.1). Catalysed by threonine synthase: Sputw3181_1279.
  Reduced FMN <=> FMN. Reduced FMN + NAD+ <=> FMN + NADH + H+ (R05705, EC 1.5.1.41). Catalysed by NAD(P)H-flavin reductase: Sputw3181_0588.
  L-Ribulose 5-phosphate <=> D-Xylulose 5-phosphate (R05850, EC 5.1.3.4). Catalysed by L-ribulose-5-phosphate 4-epimerase: Sputw3181_1945.
  1-Dephospho-KDO2-lipid A <=> 1-PEtN-KDO2-lipid A. Phosphatidylethanolamine + 1-Dephospho-KDO2-lipid A <=> Diacylglycerol + 1-PEtN-KDO2-lipid A (R12202, EC 2.7.8.43). Catalysed by lipid A ethanolaminephosphotransferase: Sputw3181_1915.
  L-Serine <=> Pyruvate. L-Serine <=> Pyruvate + Ammonia (R00220, EC 4.3.1.17, 4.3.1.19). Catalysed by L-serine dehydratase: Sputw3181_1837; threonine dehydratase: Sputw3181_3751.
  8-Amino-7-(carboxyamino)nonanoate <=> Dethiobiotin. 8-Amino-7-(carboxyamino)nonanoate + ATP <=> Dethiobiotin + ADP + Orthophosphate (R12934, EC 6.3.3.3). Catalysed by dethiobiotin synthetase: Sputw3181_1666.
  Decaprenol phosphate + UDP-N-acetyl-D-glucosamine <=> GlcNAc-pyrophosphoryldecaprenol. UDP-N-acetyl-D-glucosamine + Decaprenol phosphate <=> UMP + GlcNAc-pyrophosphoryldecaprenol (R12075, EC 2.7.8.35). Catalysed by UDP-GlcNAc:undecaprenyl-phosphate/decaprenyl-phosphate GlcNAc-1-phosphate transferase: Sputw3181_1477.
  S-Adenosyl-L-methionine <=> S-Adenosyl-L-homocysteine. S-Adenosyl-L-methionine + DNA cytosine <=> S-Adenosyl-L-homocysteine + 5-Methylcytosine in DNA (R04858, EC 2.1.1.37). Catalysed by DNA (cytosine-5)-methyltransferase 1: Sputw3181_2523.
  1D-myo-Inositol 3-phosphate <=> myo-Inositol. 1D-myo-Inositol 3-phosphate + H2O <=> myo-Inositol + Orthophosphate (R01187, EC 3.1.3.25). Catalysed by myo-inositol-1(or 4)-monophosphatase: Sputw3181_1858.
  L-Arginine <=> Agmatine. L-Arginine <=> Agmatine + CO2 (R00566, EC 4.1.1.19). Catalysed by arginine decarboxylase: Sputw3181_2379.
  (S)-Malate <=> Pyruvate + CO2. (S)-Malate + NADP+ <=> Pyruvate + CO2 + NADPH + H+ (R00216, EC 1.1.1.40). Catalysed by malate dehydrogenase (oxaloacetate-decarboxylating)(NADP+): Sputw3181_3618.
  sn-Glycerol 3-phosphate <=> 1-Acyl-sn-glycerol 3-phosphate. sn-Glycerol 3-phosphate + Acyl-CoA <=> 1-Acyl-sn-glycerol 3-phosphate + CoA (R00851, EC 2.3.1.15). Catalysed by glycerol-3-phosphate O-acyltransferase: Sputw3181_0136.
  1-Acyl-sn-glycerol 3-phosphate <=> Phosphatidate. Phosphatidate + CoA <=> 1-Acyl-sn-glycerol 3-phosphate + Acyl-CoA (R02241, EC 2.3.1.51). Catalysed by 1-acyl-sn-glycerol-3-phosphate acyltransferase: Sputw3181_0633.
  (S)-1-Pyrroline-5-carboxylate <=> L-Proline. L-Proline + NAD+ <=> (S)-1-Pyrroline-5-carboxylate + NADH + H+ (R01248, EC 1.5.1.2). Catalysed by pyrroline-5-carboxylate reductase: Sputw3181_1323.
  D-glycero-alpha-D-manno-Heptose 1,7-bisphosphate <=> D-glycero-alpha-D-manno-Heptose 1-phosphate. D-glycero-alpha-D-manno-Heptose 1,7-bisphosphate + H2O <=> D-glycero-alpha-D-manno-Heptose 1-phosphate + Orthophosphate (R09771, EC 3.1.3.83). Catalysed by D-glycero-D-manno-heptose 1,7-bisphosphate phosphatase: Sputw3181_1656.
  3-(Methylthio)propanoyl-CoA <=> 3-(Methylthio)acryloyl-CoA. 3-(Methylthio)propanoyl-CoA + Acceptor <=> 3-(Methylthio)acryloyl-CoA + Reduced acceptor (R11130, EC 1.3.99.41). Catalysed by 3-(methylsulfanyl)propanoyl-CoA dehydrogenase: Sputw3181_1978, Sputw3181_2433.
  Prephenate <=> 3-(4-Hydroxyphenyl)pyruvate. Prephenate + NAD+ <=> 3-(4-Hydroxyphenyl)pyruvate + CO2 + NADH + H+ (R01728, EC 1.3.1.12). Catalysed by chorismate mutase / prephenate dehydrogenase: Sputw3181_2991.
